One subsystem of blankName (saracardoso/Metabolic_Models), a genome-scale metabolic model of Homo sapiens: 3 reactions and 3 genes.

1. Heme Oxygenase 1, EC 1.14.99.3
   5 H+ + heme + 3 NADPH + 3 O2 → biliverdin + CO + Fe2+ + 3 H2O + 3 NADP+  (cytosol)
   Genes: HMOX1 or HMOX2
   Evidence: PMID 16356137
   MetaNetX MNXR100681

2. Bilirubin Di-Glucuronide Production
   bilirubin-monoglucuronoside + UDP-glucuronate → bilirubin-bisglucuronoside + UDP  (endoplasmic reticulum)
   Genes: UGT1A8
   Evidence: PMID 6806320, 19880533 Closed in the default model.

3. UDP-Glucuronosyltransferase 1-10 Precursor, Cytosol
   bilirubin + UDP-glucuronate → bilirubin-monoglucuronoside + UDP  (cytosol)
   Evidence: PMID 21749716 Closed in the default model.

Genes: HMOX1, HMOX2, UGT1A8

Subsystem: Heme degradation